Fructose and mannose metabolism in Acinetobacter baumannii strain 470.1579
Subsystem of iCN718 strain model 470.1579, a genome-scale metabolic model of Acinetobacter baumannii strain 470.1579. It holds 6 reactions and 15 genes.

1. Fructose-1-phosphate kinase (FRUK), EC 2.7.1.56
   ATP C10H12N5O13P3 + D-Fructose 1-phosphate => ADP C10H12N5O10P2 + D-Fructose 1,6-bisphosphate + H+  (cytosol)
   Genes: ABAYE1613

2. D Fructose 1 phosphate D glyceraldehyde 3 phosphate lyase (FBA2), EC 4.1.2.13
   D-Fructose 1-phosphate => Dihydroxyacetone phosphate + D-Glyceraldehyde  (cytosol)
   Genes: ABAYE2088

3. L-fuculose 1-phosphate aldolase (FCLPA), EC 4.1.2.17
   L-Fuculose 1-phosphate <=> Dihydroxyacetone phosphate + L-Lactaldehyde  (cytosol)
   Genes: ABAYE3670

4. Phosphomannomutase (PMANM), EC 5.4.2.8
   D-Mannose 1-phosphate <=> D-Mannose 6-phosphate  (cytosol)
   Genes: ABAYE2928 or ABAYE3800

5. Mannose-6-phosphate isomerase (MAN6PI), EC 5.3.1.8
   D-Mannose 6-phosphate <=> D-Fructose 6-phosphate  (cytosol)

6. L-sorbosone dehydrogenase (SBDH)
   Nicotinamide adenine dinucleotide phosphate + D-Sorbitol 6-phosphate <=> H+ + Nicotinamide adenine dinucleotide phosphate - reduced + Sorbose 1-phosphate  (cytosol)
   Genes: ABAYE0043 or ABAYE0109 or ABAYE0479 or ABAYE1356 or ABAYE2589 or ABAYE2607 or ABAYE2613 or ABAYE2845 or ABAYE3187 or ABAYE3378

Genes: ABAYE1613, ABAYE2088, ABAYE2928, ABAYE3800, ABAYE0043, ABAYE0109, ABAYE0479, ABAYE1356, ABAYE2589, ABAYE2607, ABAYE2613, ABAYE2845, ABAYE3187, ABAYE3378, ABAYE3670